One subsystem of Rectum.out.p_ctg.gfa.seq.fa.len.circular.fa.192 (ParkinsonLab/ChickenGIT_modeling), a genome-scale metabolic model of an organism or community that the file does not name: 5 reactions and 2 genes.

1. alpha-D-Glucose 1-phosphate 1,6-phosphomutase, EC 5.4.2.2, 2.7.5.1
   Glucose-1-phosphate <-> D-glucose-6-phosphate  (cytosol)
   Genes: Rectum_out_p_ctg_gfa_seq_fa_len_circular_558043_559362

2. D-Ribose 1,5-phosphomutase, EC 5.4.2.7, 2.7.5.6
   Ribose 1-phosphate <-> ribose-5-phosphate  (cytosol)
   Genes: Rectum_out_p_ctg_gfa_seq_fa_len_circular_558043_559362 or Rectum_out_p_ctg_gfa_seq_fa_len_circular_656106_654943

3. alpha-D-Hexose 1-phosphate 1,6-phosphomutase, EC 5.4.2.2, 2.7.5.1
   alpha-D-Hexose 1-phosphate <-> alpha-D-Hexose 6-phosphate  (cytosol)
   Genes: Rectum_out_p_ctg_gfa_seq_fa_len_circular_558043_559362

4. alpha-D-glucose 1,6-phosphomutase, EC 5.4.2.2, 2.7.5.1
   Glucose-1-phosphate <-> beta-D-Glucose 6-phosphate  (cytosol)
   Genes: Rectum_out_p_ctg_gfa_seq_fa_len_circular_558043_559362

5. D-Ribose 1,5-phosphomutase, EC 5.4.2.7, 2.7.5.6
   Ribose 1-phosphate <-> alpha-D-Ribose 5-phosphate  (cytosol)
   Genes: Rectum_out_p_ctg_gfa_seq_fa_len_circular_558043_559362 or Rectum_out_p_ctg_gfa_seq_fa_len_circular_656106_654943

Subsystem: GDP-glucose biosynthesis